AOryzifermentans (Anna-cell/mimeco), a genome-scale metabolic model of an organism or community that the file does not name: subsystems with one or two reactions (part 2 of 4)

L-tyrosine degradation II
- 2-Oxoglutarate + L-Tryptophan <=> L-Glutamate + Indolepyruvate in the cytosol. L-Tryptophan:2-oxoglutarate aminotransferase (EC 2.6.1.1, 2.6.1.57, 2.6.1.27), encoded by WP_089179365.1 or WP_089179366.1.
- 2-Oxoglutarate + 5-Hydroxy-L-tryptophan <=> L-Glutamate + 5-Hydroxyindolepyruvate in the cytosol. 5-Hydroxy-L-tryptophan:2-oxoglutarate aminotransferase (EC 2.6.1.1, 2.6.1.57, 2.6.1.27), encoded by WP_089179365.1 or WP_089179366.1.

4-hydroxyphenylpyruvate biosynthesis
- 2-Oxoglutarate + L-Tryptophan <=> L-Glutamate + Indolepyruvate in the cytosol. L-Tryptophan:2-oxoglutarate aminotransferase (EC 2.6.1.1, 2.6.1.57, 2.6.1.27), encoded by WP_089179365.1 or WP_089179366.1.
- 2-Oxoglutarate + 5-Hydroxy-L-tryptophan <=> L-Glutamate + 5-Hydroxyindolepyruvate in the cytosol. 5-Hydroxy-L-tryptophan:2-oxoglutarate aminotransferase (EC 2.6.1.1, 2.6.1.57, 2.6.1.27), encoded by WP_089179365.1 or WP_089179366.1.

L-tyrosine degradation IV (to 4-methylphenol)
- 2-Oxoglutarate + L-Tryptophan <=> L-Glutamate + Indolepyruvate in the cytosol. L-Tryptophan:2-oxoglutarate aminotransferase (EC 2.6.1.1, 2.6.1.57, 2.6.1.27), encoded by WP_089179365.1 or WP_089179366.1.
- 2-Oxoglutarate + 5-Hydroxy-L-tryptophan <=> L-Glutamate + 5-Hydroxyindolepyruvate in the cytosol. 5-Hydroxy-L-tryptophan:2-oxoglutarate aminotransferase (EC 2.6.1.1, 2.6.1.57, 2.6.1.27), encoded by WP_089179365.1 or WP_089179366.1.

atromentin biosynthesis
- 2-Oxoglutarate + L-Tryptophan <=> L-Glutamate + Indolepyruvate in the cytosol. L-Tryptophan:2-oxoglutarate aminotransferase (EC 2.6.1.1, 2.6.1.57, 2.6.1.27), encoded by WP_089179365.1 or WP_089179366.1.
- 2-Oxoglutarate + 5-Hydroxy-L-tryptophan <=> L-Glutamate + 5-Hydroxyindolepyruvate in the cytosol. 5-Hydroxy-L-tryptophan:2-oxoglutarate aminotransferase (EC 2.6.1.1, 2.6.1.57, 2.6.1.27), encoded by WP_089179365.1 or WP_089179366.1.

L-tyrosine degradation V (Stickland reaction)
- 2-Oxoglutarate + L-Tryptophan <=> L-Glutamate + Indolepyruvate in the cytosol. L-Tryptophan:2-oxoglutarate aminotransferase (EC 2.6.1.1, 2.6.1.57, 2.6.1.27), encoded by WP_089179365.1 or WP_089179366.1.
- 2-Oxoglutarate + 5-Hydroxy-L-tryptophan <=> L-Glutamate + 5-Hydroxyindolepyruvate in the cytosol. 5-Hydroxy-L-tryptophan:2-oxoglutarate aminotransferase (EC 2.6.1.1, 2.6.1.57, 2.6.1.27), encoded by WP_089179365.1 or WP_089179366.1.

L-tryptophan degradation IV (via indole-3-lactate)
- 2-Oxoglutarate + L-Tryptophan <=> L-Glutamate + Indolepyruvate in the cytosol. L-Tryptophan:2-oxoglutarate aminotransferase (EC 2.6.1.1, 2.6.1.57, 2.6.1.27), encoded by WP_089179365.1 or WP_089179366.1.
- 2-Oxoglutarate + 5-Hydroxy-L-tryptophan <=> L-Glutamate + 5-Hydroxyindolepyruvate in the cytosol. 5-Hydroxy-L-tryptophan:2-oxoglutarate aminotransferase (EC 2.6.1.1, 2.6.1.57, 2.6.1.27), encoded by WP_089179365.1 or WP_089179366.1.

L-tyrosine degradation I
- 2-Oxoglutarate + L-Tryptophan <=> L-Glutamate + Indolepyruvate in the cytosol. L-Tryptophan:2-oxoglutarate aminotransferase (EC 2.6.1.1, 2.6.1.57, 2.6.1.27), encoded by WP_089179365.1 or WP_089179366.1.
- 2-Oxoglutarate + 5-Hydroxy-L-tryptophan <=> L-Glutamate + 5-Hydroxyindolepyruvate in the cytosol. 5-Hydroxy-L-tryptophan:2-oxoglutarate aminotransferase (EC 2.6.1.1, 2.6.1.57, 2.6.1.27), encoded by WP_089179365.1 or WP_089179366.1.

PWY-8017-2
- 2-Oxoglutarate + L-Tryptophan <=> L-Glutamate + Indolepyruvate in the cytosol. L-Tryptophan:2-oxoglutarate aminotransferase (EC 2.6.1.1, 2.6.1.57, 2.6.1.27), encoded by WP_089179365.1 or WP_089179366.1.
- 2-Oxoglutarate + 5-Hydroxy-L-tryptophan <=> L-Glutamate + 5-Hydroxyindolepyruvate in the cytosol. 5-Hydroxy-L-tryptophan:2-oxoglutarate aminotransferase (EC 2.6.1.1, 2.6.1.57, 2.6.1.27), encoded by WP_089179365.1 or WP_089179366.1.

secologanin and strictosidine biosynthesis
- H+ + L-Tryptophan => CO2 + Tryptamine in the cytosol. L-Tryptophan decarboxy-lyase (EC 4.1.1.28, 4.1.1.105), encoded by WP_089179908.1.

hydroxycinnamic acid serotonin amides biosynthesis
- H+ + L-Tryptophan => CO2 + Tryptamine in the cytosol. L-Tryptophan decarboxy-lyase (EC 4.1.1.28, 4.1.1.105), encoded by WP_089179908.1.

beta-carboline biosynthesis
- H+ + L-Tryptophan => CO2 + Tryptamine in the cytosol. L-Tryptophan decarboxy-lyase (EC 4.1.1.28, 4.1.1.105), encoded by WP_089179908.1.

psilocybin biosynthesis
- H+ + L-Tryptophan => CO2 + Tryptamine in the cytosol. L-Tryptophan decarboxy-lyase (EC 4.1.1.28, 4.1.1.105), encoded by WP_089179908.1.

staphyloxanthin biosynthesis
- 2 Farnesyldiphosphate => PPi + H+ + Presqualene diphosphate in the cytosol. Farnesyl-diphosphate:farnesyl-diphosphate farnesyltransferase (EC 2.5.1.21), encoded by WP_089178416.1 or WP_089178417.1.

4,4'-diapolycopenedioate biosynthesis
- 2 Farnesyldiphosphate => PPi + H+ + Presqualene diphosphate in the cytosol. Farnesyl-diphosphate:farnesyl-diphosphate farnesyltransferase (EC 2.5.1.21), encoded by WP_089178416.1 or WP_089178417.1.

pyruvate fermentation to lactate
- NAD + L-Lactate <=> H+ + Pyruvate + NADH in the cytosol. (S)-Lactate:NAD+ oxidoreductase (EC 1.1.1.27), encoded by WP_063353527.1.
- NAD + 3-Mercaptolactate <=> H+ + NADH + Mercaptopyruvate in the cytosol. 3-Mercaptolactate:NAD+ oxidoreductase (EC 1.1.1.27), encoded by WP_063353527.1.

4-aminobutanoate degradation IV
- H2O + NAD + 4-Oxobutanoate => 2 H+ + NADH + Succinate in the cytosol. Succinate-semialdehyde:NAD+ oxidoreductase (EC 1.2.1.24), encoded by WP_006116615.1 or WP_063353568.1 or WP_089179393.1 or WP_089179402.1 or WP_089179531.1.

4-aminobutanoate degradation I
- H2O + NAD + 4-Oxobutanoate => 2 H+ + NADH + Succinate in the cytosol. Succinate-semialdehyde:NAD+ oxidoreductase (EC 1.2.1.24), encoded by WP_006116615.1 or WP_063353568.1 or WP_089179393.1 or WP_089179402.1 or WP_089179531.1.

N-methylpyrrolidone degradation
- H2O + NAD + 4-Oxobutanoate => 2 H+ + NADH + Succinate in the cytosol. Succinate-semialdehyde:NAD+ oxidoreductase (EC 1.2.1.24), encoded by WP_006116615.1 or WP_063353568.1 or WP_089179393.1 or WP_089179402.1 or WP_089179531.1.

4-hydroxyphenylacetate degradation
- H2O + NADP + 4-Oxobutanoate => 2 H+ + NADPH + Succinate in the cytosol. Succinate-semialdehyde:NADP+ oxidoreductase (EC 1.2.1.79), encoded by WP_006116615.1 or WP_063353568.1 or WP_089179393.1 or WP_089179402.1 or WP_089179531.1.
- H2O + NAD + 5-Carboxymethyl-2-hydroxymuconic semialdehyde <=> 2 H+ + NADH + 5-Carboxymethyl-2-hydroxymuconate in the cytosol. 5-carboxymethyl-2-hydroxymuconic-semialdehyde:NAD+ oxidoreductase (EC 1.2.1.60), encoded by WP_006116615.1 or WP_063353568.1 or WP_089179393.1 or WP_089179402.1 or WP_089179531.1.

nicotine degradation I (pyridine pathway)
- H2O + NADP + 4-Oxobutanoate => 2 H+ + NADPH + Succinate in the cytosol. Succinate-semialdehyde:NADP+ oxidoreductase (EC 1.2.1.79), encoded by WP_006116615.1 or WP_063353568.1 or WP_089179393.1 or WP_089179402.1 or WP_089179531.1.

4-aminobutanoate degradation II
- H2O + NADP + 4-Oxobutanoate => 2 H+ + NADPH + Succinate in the cytosol. Succinate-semialdehyde:NADP+ oxidoreductase (EC 1.2.1.79), encoded by WP_006116615.1 or WP_063353568.1 or WP_089179393.1 or WP_089179402.1 or WP_089179531.1.

methanofuran biosynthesis
- H+ + L-Tyrosine => CO2 + Tyramine in the cytosol. L-tyrosine carboxy-lyase (tyramine-forming) (EC 4.1.1.28, 4.1.1.25), encoded by WP_089179908.1.
- H+ + L-Dopa => CO2 + Dopamine in the cytosol. 3,4-Dihydroxy-L-phenylalanine carboxy-lyase (EC 4.1.1.28, 4.1.1.25), encoded by WP_089179908.1.

hydroxycinnamic acid tyramine amides biosynthesis
- H+ + L-Tyrosine => CO2 + Tyramine in the cytosol. L-tyrosine carboxy-lyase (tyramine-forming) (EC 4.1.1.28, 4.1.1.25), encoded by WP_089179908.1.
- H+ + L-Dopa => CO2 + Dopamine in the cytosol. 3,4-Dihydroxy-L-phenylalanine carboxy-lyase (EC 4.1.1.28, 4.1.1.25), encoded by WP_089179908.1.

octopamine biosynthesis
- H+ + L-Tyrosine => CO2 + Tyramine in the cytosol. L-tyrosine carboxy-lyase (tyramine-forming) (EC 4.1.1.28, 4.1.1.25), encoded by WP_089179908.1.
- H+ + L-Dopa => CO2 + Dopamine in the cytosol. 3,4-Dihydroxy-L-phenylalanine carboxy-lyase (EC 4.1.1.28, 4.1.1.25), encoded by WP_089179908.1.

Amaryllidacea alkaloids biosynthesis
- H+ + L-Tyrosine => CO2 + Tyramine in the cytosol. L-tyrosine carboxy-lyase (tyramine-forming) (EC 4.1.1.28, 4.1.1.25), encoded by WP_089179908.1.
- H+ + L-Dopa => CO2 + Dopamine in the cytosol. 3,4-Dihydroxy-L-phenylalanine carboxy-lyase (EC 4.1.1.28, 4.1.1.25), encoded by WP_089179908.1.

jadomycin biosynthesis
- ATP + H2CO3 + Acetyl-CoA => Phosphate + H+ + ADP + Malonyl-CoA in the cytosol. Acetyl-CoA:carbon-dioxide ligase (ADP-forming) (EC 6.4.1.2), encoded by (WP_006115099.1 or WP_006116204.1 or WP_089179027.1) and WP_089179802.1.

fructose 2,6-bisphosphate biosynthesis
- H2O + D-Fructose 2,6-bisphosphate => Phosphate + 2 H+ + D-fructose-6-phosphate in the cytosol. beta-D-fructose-2,6-bisphosphate 2-phosphohydrolase (EC 3.1.3.46), encoded by WP_006116191.1.
- H2O + D-Fructose 2,6-bisphosphate => Phosphate + 2 H+ + 6-O-phosphonato-beta-D-fructofuranose in the cytosol. D-Fructose-2,6-bisphosphate 2-phosphohydrolase (EC 3.1.3.46), encoded by WP_006116191.1.

D-mannose degradation I
- D-mannose-6-phosphate <=> D-fructose-6-phosphate in the cytosol. D-mannose-6-phosphate aldose-ketose-isomerase (EC 5.3.1.8), encoded by WP_089179291.1 or WP_089179307.1.
- D-mannose-6-phosphate <=> 6-O-phosphonato-beta-D-fructofuranose in the cytosol. D-mannose-6-phosphate aldose-ketose-isomerase (EC 5.3.1.8), encoded by WP_089179291.1 or WP_089179307.1.

mannitol biosynthesis
- D-mannose-6-phosphate <=> D-fructose-6-phosphate in the cytosol. D-mannose-6-phosphate aldose-ketose-isomerase (EC 5.3.1.8), encoded by WP_089179291.1 or WP_089179307.1.
- D-mannose-6-phosphate <=> 6-O-phosphonato-beta-D-fructofuranose in the cytosol. D-mannose-6-phosphate aldose-ketose-isomerase (EC 5.3.1.8), encoded by WP_089179291.1 or WP_089179307.1.

L-cysteine degradation II
- H2O + L-Cysteine => H+ + NH3 + Pyruvate + H2S in the cytosol. L-Cysteine hydrogen-sulfide-lyase (deaminating; pyruvate-forming) (EC 4.4.1.13, 4.4.1.6, 4.4.1.8), encoded by WP_035351405.1 or WP_089179308.1.

CDP-diacylglycerol biosynthesis II
- H+ + NADH + Glycerone-phosphate => NAD + Glycerol-3-phosphate in the cytosol. sn-Glycerol-3-phosphate:NAD+ 2-oxidoreductase (EC 1.1.1.8), encoded by WP_063353556.1.
- H+ + NADPH + Glycerone-phosphate => NADP + Glycerol-3-phosphate in the cytosol. sn-Glycerol-3-phosphate:NADP+ 2-oxidoreductase (EC 1.1.1.94), encoded by WP_063353556.1.

CDP-diacylglycerol biosynthesis I
- H+ + NADH + Glycerone-phosphate => NAD + Glycerol-3-phosphate in the cytosol. sn-Glycerol-3-phosphate:NAD+ 2-oxidoreductase (EC 1.1.1.8), encoded by WP_063353556.1.
- H+ + NADPH + Glycerone-phosphate => NADP + Glycerol-3-phosphate in the cytosol. sn-Glycerol-3-phosphate:NADP+ 2-oxidoreductase (EC 1.1.1.94), encoded by WP_063353556.1.

CDP-diacylglycerol biosynthesis III
- H+ + NADH + Glycerone-phosphate => NAD + Glycerol-3-phosphate in the cytosol. sn-Glycerol-3-phosphate:NAD+ 2-oxidoreductase (EC 1.1.1.8), encoded by WP_063353556.1.
- H+ + NADPH + Glycerone-phosphate => NADP + Glycerol-3-phosphate in the cytosol. sn-Glycerol-3-phosphate:NADP+ 2-oxidoreductase (EC 1.1.1.94), encoded by WP_063353556.1.

phosphatidate biosynthesis (yeast)
- H+ + NADH + Glycerone-phosphate => NAD + Glycerol-3-phosphate in the cytosol. sn-Glycerol-3-phosphate:NAD+ 2-oxidoreductase (EC 1.1.1.8), encoded by WP_063353556.1.

thiosulfate oxidation I (to tetrathionate)
- 3 H+ + 3 NADPH + Sulfite => 3 H2O + 3 NADP + H2S in the cytosol. hydrogen-sulfide:NADP+ oxidoreductase (EC 1.8.1.2), no gene assigned.

GDP-D-rhamnose biosynthesis
- GDP-mannose => H2O + GDP-4-dehydro-D-rhamnose in the cytosol. GDP-mannose 4,6-hydro-lyase (GDP-4-dehydro-6-deoxy-D-mannose-forming) (EC 4.2.1.47), encoded by WP_089179300.1.

GDP-N-formyl-alpha-D-perosamine biosynthesis
- GDP-mannose => H2O + GDP-4-dehydro-D-rhamnose in the cytosol. GDP-mannose 4,6-hydro-lyase (GDP-4-dehydro-6-deoxy-D-mannose-forming) (EC 4.2.1.47), encoded by WP_089179300.1.

GDP-6-deoxy-D-talose biosynthesis
- GDP-mannose => H2O + GDP-4-dehydro-D-rhamnose in the cytosol. GDP-mannose 4,6-hydro-lyase (GDP-4-dehydro-6-deoxy-D-mannose-forming) (EC 4.2.1.47), encoded by WP_089179300.1.

GDP-D-perosamine biosynthesis
- GDP-mannose => H2O + GDP-4-dehydro-D-rhamnose in the cytosol. GDP-mannose 4,6-hydro-lyase (GDP-4-dehydro-6-deoxy-D-mannose-forming) (EC 4.2.1.47), encoded by WP_089179300.1.

GDP-L-colitose biosynthesis
- GDP-mannose => H2O + GDP-4-dehydro-D-rhamnose in the cytosol. GDP-mannose 4,6-hydro-lyase (GDP-4-dehydro-6-deoxy-D-mannose-forming) (EC 4.2.1.47), encoded by WP_089179300.1.

GDP-mycosamine biosynthesis
- GDP-mannose => H2O + GDP-4-dehydro-D-rhamnose in the cytosol. GDP-mannose 4,6-hydro-lyase (GDP-4-dehydro-6-deoxy-D-mannose-forming) (EC 4.2.1.47), encoded by WP_089179300.1.

PWY-8225
- GDP-mannose => H2O + GDP-4-dehydro-D-rhamnose in the cytosol. GDP-mannose 4,6-hydro-lyase (GDP-4-dehydro-6-deoxy-D-mannose-forming) (EC 4.2.1.47), encoded by WP_089179300.1.

L-cysteine degradation III
- 2-Oxoglutarate + L-Cysteine <=> L-Glutamate + Mercaptopyruvate in the cytosol. L-Cysteine:2-oxoglutarate aminotransferase (EC 2.6.1.1), encoded by WP_089179365.1 or WP_089179366.1.

L-cysteine biosynthesis VIII (Thermococcus kodakarensis)
- O-Acetyl-L-serine + H2S => Acetate + L-Cysteine in the cytosol. O3-acetyl-L-serine:hydrogen-sulfide 2-amino-2-carboxyethyltransferase (EC 2.5.1.47), encoded by WP_162870719.1.

L-cysteine biosynthesis IX (Trichomonas vaginalis)
- O-Acetyl-L-serine + H2S => Acetate + L-Cysteine in the cytosol. O3-acetyl-L-serine:hydrogen-sulfide 2-amino-2-carboxyethyltransferase (EC 2.5.1.47), encoded by WP_162870719.1.
- NAD + 3-Phosphoglycerate <=> H+ + NADH + 3-Phosphonooxypyruvate in the cytosol. 3-Phospho-D-glycerate:NAD+ 2-oxidoreductase (EC 1.1.1.95), encoded by WP_006115262.1.

PWY3
- H2O + Cys-Gly => Glycine + L-Cysteine in the cytosol. L-cysteinylglycine dipeptidase (EC 3.4.11.1, 3.4.1.1), encoded by WP_035354254.1.
- H2O + R-S-Cysteinylglycine <=> H+ + Glycine + R-S-Alanine in the cytosol. rxn12003 (EC 3.4.11.1, 3.4.1.1), encoded by WP_035354254.1.

PWY-8359
- L-Cysteine + Sulfite => H+ + H2S + L-Cysteate in the cytosol. L-cysteine hydrogen-sulfide-lyase (adding sulfite; L-cysteate-forming) (EC 4.4.1.10), encoded by WP_089178944.1.

glycine biosynthesis I
- H2O + Glycine + 5-10-Methylenetetrahydrofolate <=> L-Serine + Tetrahydrofolate in the cytosol. 5,10-Methylenetetrahydrofolate:glycine hydroxymethyltransferase (EC 2.1.2.1), encoded by WP_006117459.1.
- L-Serine + H4MPT => H2O + Glycine + 5,10-Methylenetetrahydromethanopterin in the cytosol. 5,10-methylenetetrahydromethanopterin:glycine hydroxymethyltransferase (EC 2.1.2.1), encoded by WP_006117459.1. Closed in the default model.

glycine betaine degradation II (mammalian)
- H2O + Glycine + 5-10-Methylenetetrahydrofolate <=> L-Serine + Tetrahydrofolate in the cytosol. 5,10-Methylenetetrahydrofolate:glycine hydroxymethyltransferase (EC 2.1.2.1), encoded by WP_006117459.1.
- L-Serine + H4MPT => H2O + Glycine + 5,10-Methylenetetrahydromethanopterin in the cytosol. 5,10-methylenetetrahydromethanopterin:glycine hydroxymethyltransferase (EC 2.1.2.1), encoded by WP_006117459.1. Closed in the default model.

L-methionine salvage from L-homocysteine
- Homocysteine + 5-Methyltetrahydrofolate => L-Methionine + Tetrahydrofolate in the cytosol. 5-Methyltetrahydrofolate:L-homocysteine S-methyltransferase (EC 2.1.1.13), encoded by WP_089179727.1.
- 5-Methyltetrahydropteroyltri-L-glutamate + Selenohomocysteine <=> Tetrahydropteroyltri-L-glutamate + Selenomethionine in the cytosol. 5-methyltetrahydropteroyltri-L-glutamate:L-selenohomocysteine Se-methyltransferase (EC 2.1.1.13), encoded by WP_089179727.1.

pyrimidine nucleobases salvage I
- PRPP + Uracil => PPi + H+ + UMP in the cytosol. UMP:diphosphate phospho-alpha-D-ribosyltransferase (EC 2.4.2.9), encoded by WP_089179286.1.

acridone alkaloid biosynthesis
- NH3 + Chorismate => H2O + H+ + Pyruvate + Anthranilate in the cytosol. chorismate pyruvate-lyase (amino-accepting; anthranilate-forming) (EC 4.1.3.27), encoded by WP_006115291.1 and (WP_006115292.1 or WP_089179363.1).
- L-Glutamine + Chorismate => H+ + Pyruvate + L-Glutamate + Anthranilate in the cytosol. Chorismate pyruvate-lyase (amino-accepting) (EC 4.1.3.27), encoded by WP_006115291.1 and (WP_006115292.1 or WP_089179363.1).

4-hydroxy-2(1H)-quinolone biosynthesis
- NH3 + Chorismate => H2O + H+ + Pyruvate + Anthranilate in the cytosol. chorismate pyruvate-lyase (amino-accepting; anthranilate-forming) (EC 4.1.3.27), encoded by WP_006115291.1 and (WP_006115292.1 or WP_089179363.1).
- L-Glutamine + Chorismate => H+ + Pyruvate + L-Glutamate + Anthranilate in the cytosol. Chorismate pyruvate-lyase (amino-accepting) (EC 4.1.3.27), encoded by WP_006115291.1 and (WP_006115292.1 or WP_089179363.1).

glycerol degradation II
- ATP + Glycerone => H+ + ADP + Glycerone-phosphate in the cytosol. ATP:glycerone phosphotransferase (EC 2.7.1.29), no gene assigned.

phosphatidylcholine resynthesis via glycerophosphocholine
- H2O + Glycerophosphocholine => H+ + Glycerol-3-phosphate + Choline in the cytosol. sn-Glycero-3-phosphocholine glycerophosphohydrolase (EC 3.1.4.2), encoded by WP_089179381.1.
- H2O + Glycerophosphoethanolamine => H+ + Aminoethanol + Glycerol-3-phosphate in the cytosol. sn-Glycero-3-phosphoethanolamine glycerophosphohydrolase (EC 3.1.4.2), encoded by WP_089179381.1.

phospholipid remodeling (phosphatidylethanolamine, yeast)
- H2O + Glycerophosphocholine => H+ + Glycerol-3-phosphate + Choline in the cytosol. sn-Glycero-3-phosphocholine glycerophosphohydrolase (EC 3.1.4.2), encoded by WP_089179381.1.
- H2O + Glycerophosphoethanolamine => H+ + Aminoethanol + Glycerol-3-phosphate in the cytosol. sn-Glycero-3-phosphoethanolamine glycerophosphohydrolase (EC 3.1.4.2), encoded by WP_089179381.1.

anandamide biosynthesis I
- H2O + Glycerophosphocholine => H+ + Glycerol-3-phosphate + Choline in the cytosol. sn-Glycero-3-phosphocholine glycerophosphohydrolase (EC 3.1.4.2), encoded by WP_089179381.1.
- H2O + Glycerophosphoethanolamine => H+ + Aminoethanol + Glycerol-3-phosphate in the cytosol. sn-Glycero-3-phosphoethanolamine glycerophosphohydrolase (EC 3.1.4.2), encoded by WP_089179381.1.

PRPP biosynthesis
- ATP + ribose-5-phosphate => H+ + AMP + PRPP in the cytosol. ATP:D-ribose-5-phosphate diphosphotransferase (EC 2.7.6.1), encoded by WP_035362377.1.
- ATP + alpha-D-Ribose 5-phosphate => H+ + AMP + PRPP in the cytosol. ATP:D-ribose-5-phosphate diphosphotransferase (EC 2.7.6.1), encoded by WP_035362377.1.

pyrimidine ribonucleosides salvage II
- H2O + Uridine <=> Uracil + D-Ribose in the cytosol. Uridine ribohydrolase (EC 3.2.2.3), encoded by WP_006116843.1.
- H2O + Uridine <=> Uracil + beta-D-Ribofuranose in the cytosol. Uridine ribohydrolase (EC 3.2.2.3), encoded by WP_006116843.1.

pyrimidine ribonucleosides salvage III
- H2O + Uridine <=> Uracil + D-Ribose in the cytosol. Uridine ribohydrolase (EC 3.2.2.3), encoded by WP_006116843.1.
- H2O + Uridine <=> Uracil + beta-D-Ribofuranose in the cytosol. Uridine ribohydrolase (EC 3.2.2.3), encoded by WP_006116843.1.

nitric oxide biosynthesis II (mammals)
- ATP + L-Aspartate + Citrulline => PPi + 2 H+ + AMP + L-Argininosuccinate in the cytosol. L-Citrulline:L-aspartate ligase (AMP-forming) (EC 6.3.4.5), encoded by WP_089179136.1.
- L-Argininosuccinate <=> Fumarate + L-Arginine in the cytosol. 2-(Nomega-L-arginino)succinate arginine-lyase (fumarate-forming) (EC 4.3.2.1), encoded by WP_089178799.1.

canavanine biosynthesis
- ATP + L-Aspartate + Citrulline => PPi + 2 H+ + AMP + L-Argininosuccinate in the cytosol. L-Citrulline:L-aspartate ligase (AMP-forming) (EC 6.3.4.5), encoded by WP_089179136.1.
- L-Argininosuccinate <=> Fumarate + L-Arginine in the cytosol. 2-(Nomega-L-arginino)succinate arginine-lyase (fumarate-forming) (EC 4.3.2.1), encoded by WP_089178799.1.

nicotinate degradation II
- H2O + Maleamate => NH3 + Maleate in the cytosol. maleamate amidohydrolase (EC 3.5.1.107), encoded by WP_089179665.1.
- Maleate <=> Fumarate in the cytosol. Maleate cis-trans-isomerase (EC 5.2.1.1), encoded by WP_089179663.1.

mevalonate pathway II (archaea)
- Isopentenyldiphosphate <=> DMAPP in the cytosol. Isopentenyl-diphosphate delta3-delta2-isomerase (EC 5.3.3.2), no gene assigned.
- Isopentenyl phosphate <=> DMAP in the cytosol. Isopentenyl phosphate isomerase (EC 5.3.3.2), no gene assigned.

isoprene biosynthesis II (engineered)
- Isopentenyldiphosphate <=> DMAPP in the cytosol. Isopentenyl-diphosphate delta3-delta2-isomerase (EC 5.3.3.2), no gene assigned.
- Isopentenyl phosphate <=> DMAP in the cytosol. Isopentenyl phosphate isomerase (EC 5.3.3.2), no gene assigned.

mevalonate pathway III (archaea)
- Isopentenyldiphosphate <=> DMAPP in the cytosol. Isopentenyl-diphosphate delta3-delta2-isomerase (EC 5.3.3.2), no gene assigned.
- Isopentenyl phosphate <=> DMAP in the cytosol. Isopentenyl phosphate isomerase (EC 5.3.3.2), no gene assigned.

mevalonate pathway IV (archaea)
- Isopentenyldiphosphate <=> DMAPP in the cytosol. Isopentenyl-diphosphate delta3-delta2-isomerase (EC 5.3.3.2), no gene assigned.
- Isopentenyl phosphate <=> DMAP in the cytosol. Isopentenyl phosphate isomerase (EC 5.3.3.2), no gene assigned.

mevalonate pathway I
- Isopentenyldiphosphate <=> DMAPP in the cytosol. Isopentenyl-diphosphate delta3-delta2-isomerase (EC 5.3.3.2), no gene assigned.
- Isopentenyl phosphate <=> DMAP in the cytosol. Isopentenyl phosphate isomerase (EC 5.3.3.2), no gene assigned.

adenosine nucleotides degradation I
- H2O + NAD + IMP <=> H+ + NADH + XMP in the cytosol. IMP:NAD+ oxidoreductase (EC 1.1.1.205, 1.2.1.14), encoded by WP_035350963.1.
- H2O + NAD + 6-Thioinosine 5'-monophosphate <=> H+ + NADH + 6-Thioxanthine 5'-monophosphate in the cytosol. 6-thioinosine 5'-monophosphate:NAD+ oxidoreductase (EC 1.1.1.205, 1.2.1.14), encoded by WP_035350963.1.

pyruvate fermentation to butanol II (engineered)
- NAD + CoA + Butanal <=> H+ + NADH + Butyryl-CoA in the cytosol. butanal:NAD+ oxidoreductase (CoA-acylating) (EC 1.2.1.10), no gene assigned.

pyruvate fermentation to butanoate
- Phosphate + Butyryl-CoA <=> CoA + Butanoylphosphate in the cytosol. butanoyl-CoA:phosphate butanoyltransferase (EC 2.3.1.19), encoded by WP_089179117.1.
- H+ + CO2 + Acetyl-CoA + 2 Reducedferredoxin <=> Pyruvate + CoA + 2 Oxidizedferredoxin in the cytosol. pyruvate ferredoxin oxidoreductase (EC 1.2.7.1), no gene assigned.

cannabinoid biosynthesis
- ATP + CoA + Butyrate => PPi + H+ + AMP + Butyryl-CoA in the cytosol. Butanoate:CoA ligase (AMP-forming) (EC 6.2.1.3), no gene assigned.

4-oxopentanoate degradation
- ATP + CoA + Butyrate => PPi + H+ + AMP + Butyryl-CoA in the cytosol. Butanoate:CoA ligase (AMP-forming) (EC 6.2.1.3), no gene assigned.

2-methyl-branched fatty acid beta-oxidation
- ATP + CoA + Butyrate => PPi + H+ + AMP + Butyryl-CoA in the cytosol. Butanoate:CoA ligase (AMP-forming) (EC 6.2.1.3), no gene assigned.

valproate beta-oxidation
- ATP + CoA + Butyrate => PPi + H+ + AMP + Butyryl-CoA in the cytosol. Butanoate:CoA ligase (AMP-forming) (EC 6.2.1.3), no gene assigned.

AC-BUT-COATRANS
- Acetate + Butyryl-CoA <=> Acetyl-CoA + Butyrate in the cytosol. Butanoyl-CoA:acetate CoA-transferase (EC 2.8.3.1, 2.8.3.8), encoded by WP_089179442.1.

phosphopantothenate biosynthesis III (archaebacteria)
- Formaldehyde + 3-Methyl-2-oxobutanoate => 2-Dehydropantoate in the cytosol. 2-dehydropantoate formaldehyde-lyase (3-methyl-2-oxobutanoate-forming) (EC 2.1.2.11), encoded by WP_089178791.1.
- H2O + 5-10-Methylenetetrahydrofolate + 3-Methyl-2-oxobutanoate <=> Tetrahydrofolate + 2-Dehydropantoate in the cytosol. 5,10-Methylenetetrahydrofolate:3-methyl-2-oxobutanoate hydroxymethyltransferase (EC 2.1.2.11), encoded by WP_089178791.1.

reductive acetyl coenzyme A pathway I (homoacetogenic bacteria)
- NADP + 5-10-Methylenetetrahydrofolate <=> NADPH + 5-10-Methenyltetrahydrofolate in the cytosol. 5,10-methylenetetrahydrofolate:NADP+ oxidoreductase (EC 1.5.1.5), encoded by WP_089178429.1.
- H2O + 5-10-Methenyltetrahydrofolate <=> H+ + 10-Formyltetrahydrofolate in the cytosol. 5,10-Methenyltetrahydrofolate 5-hydrolase(decyclizing) (EC 3.5.4.9), encoded by WP_089178429.1.

formate assimilation into 5,10-methylenetetrahydrofolate
- NADP + 5-10-Methylenetetrahydrofolate <=> NADPH + 5-10-Methenyltetrahydrofolate in the cytosol. 5,10-methylenetetrahydrofolate:NADP+ oxidoreductase (EC 1.5.1.5), encoded by WP_089178429.1.
- H2O + 5-10-Methenyltetrahydrofolate <=> H+ + 10-Formyltetrahydrofolate in the cytosol. 5,10-Methenyltetrahydrofolate 5-hydrolase(decyclizing) (EC 3.5.4.9), encoded by WP_089178429.1.

LWP-GS
- NADP + 5-10-Methylenetetrahydrofolate <=> NADPH + 5-10-Methenyltetrahydrofolate in the cytosol. 5,10-methylenetetrahydrofolate:NADP+ oxidoreductase (EC 1.5.1.5), encoded by WP_089178429.1.
- H2O + 5-10-Methenyltetrahydrofolate <=> H+ + 10-Formyltetrahydrofolate in the cytosol. 5,10-Methenyltetrahydrofolate 5-hydrolase(decyclizing) (EC 3.5.4.9), encoded by WP_089178429.1.

ceramide de novo biosynthesis
- H+ + L-Serine + Palmitoyl-CoA => CO2 + CoA + 3-Dehydrosphinganine in the cytosol. Palmitoyl-CoA:L-serine C-palmitoyltransferase (decarboxylating) (EC 2.3.1.50), encoded by WP_089179206.1.

sphingolipid biosynthesis (plants)
- H+ + L-Serine + Palmitoyl-CoA => CO2 + CoA + 3-Dehydrosphinganine in the cytosol. Palmitoyl-CoA:L-serine C-palmitoyltransferase (decarboxylating) (EC 2.3.1.50), encoded by WP_089179206.1.
- UDP-glucose + Ceramide <=> UDP + Glucocerebroside in the cytosol. UDPglucose:N-acylsphingosine D-glucosyltransferase (EC 2.4.1.80), encoded by WP_089178569.1.

sphingolipid biosynthesis (yeast)
- H+ + L-Serine + Palmitoyl-CoA => CO2 + CoA + 3-Dehydrosphinganine in the cytosol. Palmitoyl-CoA:L-serine C-palmitoyltransferase (decarboxylating) (EC 2.3.1.50), encoded by WP_089179206.1.

4-hydroxybenzoate biosynthesis IV (plants)
- H2O + NAD + p-Hydroxybenzaldehyde <=> 2 H+ + NADH + 4-Hydroxybenzoate in the cytosol. 4-hydroxybenzaldehyde:NAD+ oxidoreductase (EC 1.2.1.28), encoded by WP_006116615.1 or WP_063353568.1 or WP_089179393.1 or WP_089179402.1 or WP_089179531.1.
- H2O + NAD + 3-Hydroxybenzaldehyde <=> 2 H+ + NADH + 3-Hydroxybenzoate in the cytosol. 3-hydroxybenzaldehyde:NAD+ oxidoreductase (EC 1.2.1.28), encoded by WP_006116615.1 or WP_063353568.1 or WP_089179393.1 or WP_089179402.1 or WP_089179531.1.

CMP-2-keto-3-deoxy-D-glycero-D-galacto-nononate biosynthesis
- ATP + D-Mannose => H+ + ADP + D-mannose-6-phosphate in the cytosol. ATP:D-mannose 6-phosphotransferase (EC 2.7.1.7), encoded by WP_089179131.1.

ethylene glycol degradation
- H2O + NAD + Glycolaldehyde <=> 2 H+ + NADH + Glycolate in the cytosol. glycolaldehyde:NAD+ oxidoreductase (EC 1.2.1.21), encoded by WP_006116615.1 or WP_063353568.1 or WP_089179393.1 or WP_089179402.1 or WP_089179531.1.
- H2O + NAD + L-Lactaldehyde => 2 H+ + NADH + L-Lactate in the cytosol. (S)-lactaldehyde:NAD+ oxidoreductase (EC 1.2.1.21), encoded by WP_006116615.1 or WP_063353568.1 or WP_089179393.1 or WP_089179402.1 or WP_089179531.1.

UDP-alpha-D-galacturonate biosynthesis I (from UDP-D-glucuronate)
- UDPglucuronate <=> UDPgalacturonate in the cytosol. UDPglucuronate 4-epimerase (EC 5.1.3.6), encoded by WP_089179973.1.

L-ascorbate biosynthesis V (euglena, D-galacturonate pathway)
- UDPglucuronate <=> UDPgalacturonate in the cytosol. UDPglucuronate 4-epimerase (EC 5.1.3.6), encoded by WP_089179973.1.

L-serine biosynthesis II
- NAD + Glycerate <=> H+ + NADH + Hydroxypyruvate in the cytosol. D-Glycerate:NAD+ 2-oxidoreductase (EC 1.1.1.26), encoded by WP_089179856.1.
- NADP + Glycerate <=> H+ + NADPH + Hydroxypyruvate in the cytosol. D-Glycerate:NADP+ 2-oxidoreductase (EC 1.1.1.81), encoded by WP_089179856.1.

L-citrulline degradation
- Carbamoylphosphate + Ornithine => Phosphate + H+ + Citrulline in the cytosol. Carbamoyl-phosphate:L-ornithine carbamoyltransferase (EC 2.1.3.3), encoded by WP_089178729.1.

L-ornithine degradation II (Stickland reaction)
- Carbamoylphosphate + Ornithine => Phosphate + H+ + Citrulline in the cytosol. Carbamoyl-phosphate:L-ornithine carbamoyltransferase (EC 2.1.3.3), encoded by WP_089178729.1.

ARGDEGRAD-PWY2
- Carbamoylphosphate + Ornithine => Phosphate + H+ + Citrulline in the cytosol. Carbamoyl-phosphate:L-ornithine carbamoyltransferase (EC 2.1.3.3), encoded by WP_089178729.1.

S-methyl-5'-thioadenosine degradation II
- Phosphate + 5-Methylthioadenosine <=> Adenine + methylthioribose-1-phosphate in the cytosol. S-methyl-5'-thioadenosine:phosphate S-methyl-5-thio-alpha-D-ribosyl-transferase (EC 2.4.2.28), encoded by WP_063353770.1.
- Phosphate + 5'-Deoxyadenosine => Adenine + 5-Deoxyribose-1-phosphate in the cytosol. 5-deoxyadenosine phosphorylase (EC 2.4.2.28), encoded by WP_063353770.1.

UDP-beta-L-arabinose biosynthesis I (from UDP-alpha-D-xylose)
- UDP-L-arabinose <=> UDP-xylose in the cytosol. UDP-L-arabinose 4-epimerase (EC 5.1.3.5), encoded by WP_089178796.1.

ganglio-series glycosphingolipids biosynthesis
- UDP-glucose + Ceramide <=> UDP + Glucocerebroside in the cytosol. UDPglucose:N-acylsphingosine D-glucosyltransferase (EC 2.4.1.80), encoded by WP_089178569.1.

globo-series glycosphingolipids biosynthesis
- UDP-glucose + Ceramide <=> UDP + Glucocerebroside in the cytosol. UDPglucose:N-acylsphingosine D-glucosyltransferase (EC 2.4.1.80), encoded by WP_089178569.1.

lacto-series glycosphingolipids biosynthesis
- UDP-glucose + Ceramide <=> UDP + Glucocerebroside in the cytosol. UDPglucose:N-acylsphingosine D-glucosyltransferase (EC 2.4.1.80), encoded by WP_089178569.1.

neolacto-series glycosphingolipids biosynthesis
- UDP-glucose + Ceramide <=> UDP + Glucocerebroside in the cytosol. UDPglucose:N-acylsphingosine D-glucosyltransferase (EC 2.4.1.80), encoded by WP_089178569.1.

L-serine biosynthesis I
- NAD + 3-Phosphoglycerate <=> H+ + NADH + 3-Phosphonooxypyruvate in the cytosol. 3-Phospho-D-glycerate:NAD+ 2-oxidoreductase (EC 1.1.1.95), encoded by WP_006115262.1.

Rapoport-Luebering glycolytic shunt
- 2-Phospho-D-glycerate <=> 3-Phosphoglycerate in the cytosol. 2-Phospho-D-glycerate 2,3-phosphomutase (EC 5.4.2.12), encoded by WP_089178852.1.

4-deoxy-L-threo-hex-4-enopyranuronate degradation
- NAD + 2-keto-3-deoxygluconate <=> H+ + NADH + 2,5-Diketo-3-deoxy-D-gluconate in the cytosol. 2-Dehydro-3-deoxy-D-gluconate:NAD+ 5-oxidoreductase (EC 1.1.1.125), encoded by WP_089179070.1.

3,6-anhydro-alpha-L-galactopyranose degradation
- NAD + 2-keto-3-deoxygluconate <=> H+ + NADH + 2,5-Diketo-3-deoxy-D-gluconate in the cytosol. 2-Dehydro-3-deoxy-D-gluconate:NAD+ 5-oxidoreductase (EC 1.1.1.125), encoded by WP_089179070.1.

2-deoxy-D-glucose 6-phosphate degradation
- NAD + 2-keto-3-deoxygluconate <=> H+ + NADH + 2,5-Diketo-3-deoxy-D-gluconate in the cytosol. 2-Dehydro-3-deoxy-D-gluconate:NAD+ 5-oxidoreductase (EC 1.1.1.125), encoded by WP_089179070.1.
- NAD + 2-Deoxy-D-gluconate <=> H+ + NADH + 3-Dehydro-2-deoxy-D-gluconate in the cytosol. 2-deoxy-D-gluconate 3-dehydrogenase (EC 1.1.1.125), encoded by WP_089179070.1.

L-histidine degradation III
- H2O + 5-10-Methenyltetrahydrofolate <=> H+ + 10-Formyltetrahydrofolate in the cytosol. 5,10-Methenyltetrahydrofolate 5-hydrolase(decyclizing) (EC 3.5.4.9), encoded by WP_089178429.1.

tetrahydrofolate salvage from 5,10-methenyltetrahydrofolate
- H2O + 5-10-Methenyltetrahydrofolate <=> H+ + 10-Formyltetrahydrofolate in the cytosol. 5,10-Methenyltetrahydrofolate 5-hydrolase(decyclizing) (EC 3.5.4.9), encoded by WP_089178429.1.
- 10-Formyltetrahydrofolate + GAR <=> H+ + Tetrahydrofolate + N-Formyl-GAR in the cytosol. 10-Formyltetrahydrofolate:5'-phosphoribosylglycinamide formyltransferase (EC 2.1.2.2), no gene assigned.

geranyl diphosphate biosynthesis
- Isopentenyldiphosphate + DMAPP <=> PPi + H+ + Geranyldiphosphate in the cytosol. Dimethylallyl-diphosphate:isopentenyl-diphosphate (EC 2.5.1.1), encoded by WP_089179132.1.

trans, trans-farnesyl diphosphate biosynthesis
- Isopentenyldiphosphate + DMAPP <=> PPi + H+ + Geranyldiphosphate in the cytosol. Dimethylallyl-diphosphate:isopentenyl-diphosphate (EC 2.5.1.1), encoded by WP_089179132.1.
- Isopentenyldiphosphate + Geranyldiphosphate => PPi + H+ + Farnesyldiphosphate in the cytosol. Geranyl-diphosphate:isopentenyl-diphosphate geranyltrans-transferase (EC 2.5.1.10), encoded by WP_089179132.1.

(3S)-linalool biosynthesis
- Isopentenyldiphosphate + DMAPP <=> PPi + H+ + Geranyldiphosphate in the cytosol. Dimethylallyl-diphosphate:isopentenyl-diphosphate (EC 2.5.1.1), encoded by WP_089179132.1.

linalool biosynthesis I
- Isopentenyldiphosphate + DMAPP <=> PPi + H+ + Geranyldiphosphate in the cytosol. Dimethylallyl-diphosphate:isopentenyl-diphosphate (EC 2.5.1.1), encoded by WP_089179132.1.

ipsdienol biosynthesis
- Isopentenyldiphosphate + DMAPP <=> PPi + H+ + Geranyldiphosphate in the cytosol. Dimethylallyl-diphosphate:isopentenyl-diphosphate (EC 2.5.1.1), encoded by WP_089179132.1.

viridicatumtoxin biosynthesis
- Isopentenyldiphosphate + DMAPP <=> PPi + H+ + Geranyldiphosphate in the cytosol. Dimethylallyl-diphosphate:isopentenyl-diphosphate (EC 2.5.1.1), encoded by WP_089179132.1.

(3R)-linalool biosynthesis
- Isopentenyldiphosphate + DMAPP <=> PPi + H+ + Geranyldiphosphate in the cytosol. Dimethylallyl-diphosphate:isopentenyl-diphosphate (EC 2.5.1.1), encoded by WP_089179132.1.

guanosine nucleotides degradation II
- H2O + H+ + Guanine => NH3 + XAN in the cytosol. Guanine aminohydrolase (EC 3.5.4.3), encoded by WP_089178993.1.

L-glutamate degradation IX (via 4-aminobutanoate)
- H+ + L-Cysteate => CO2 + Taurine in the cytosol. 3-Sulfo-L-alanine carboxy-lyase (taurine-forming) (EC 4.1.1.29), encoded by WP_089178959.1.

vitamin B6 degradation
- O2 + Pyridoxol => H2O2 + Pyridoxal in the cytosol. Pyridoxine:oxygen oxidoreductase (deaminating) (EC 1.4.3.5), encoded by WP_089178918.1.

bacilysin biosynthesis
- Chorismate => Prephenate in the cytosol. Chorismate pyruvatemutase (EC 5.4.99.5), encoded by WP_006117437.1.

4-aminobenzoate biosynthesis
- L-Glutamine + Chorismate <=> L-Glutamate + ADC in the cytosol. chorismate:L-glutamine aminotransferase (EC 2.6.1.85, 6.3.5.8), encoded by WP_006115291.1 and (WP_006115292.1 or WP_089179363.1).
- ADC => H+ + Pyruvate + ABEE in the cytosol. 4-amino-4-deoxychorismate pyruvate-lyase (EC 4.1.3.38), encoded by WP_089179362.1.

chloramphenicol biosynthesis
- L-Glutamine + Chorismate <=> L-Glutamate + ADC in the cytosol. chorismate:L-glutamine aminotransferase (EC 2.6.1.85, 6.3.5.8), encoded by WP_006115291.1 and (WP_006115292.1 or WP_089179363.1).

3-dimethylallyl-4-hydroxybenzoate biosynthesis
- NAD + Prephenate => CO2 + NADH + p-hydroxyphenylpyruvate in the cytosol. Prephenate:NAD+ oxidoreductase(decarboxylating) (EC 1.3.1.12), encoded by WP_193561058.1.

L-carnitine biosynthesis
- H2O + NAD + D-Lactaldehyde => 2 H+ + NADH + D-Lactate in the cytosol. (R)-Lactaldehyde:NAD+ 2-oxidoreductase (EC 1.2.1.47), encoded by WP_006116615.1 or WP_063353568.1 or WP_089179393.1 or WP_089179402.1 or WP_089179531.1.
- H2O + NAD + 4-Trimethylammoniobutanal <=> 2 H+ + NADH + gamma-butyrobetaine in the cytosol. 4-Trimethylammoniobutanal:NAD+ 1-oxidoreductase (EC 1.2.1.47), encoded by WP_006116615.1 or WP_063353568.1 or WP_089179393.1 or WP_089179402.1 or WP_089179531.1.